AGORA2 Cronobacter sakazakii ATCC BAA 894: Ubiquinone and other terpenoid-quinone biosynthesis
Organism: Cronobacter sakazakii ATCC BAA 894
24 reactions and 21 genes.

reaction | equation | compartment | EC | gene rule | PMID
2OMMBOX: oxidoreductase | 2-Octaprenyl-3-methyl-6-methoxy-1,4-benzoquinone + Nicotinamide adenine dinucleotide phosphate - reduced + O2 → Water + Nicotinamide adenine dinucleotide phosphate + 2-Octaprenyl-3-methyl-5-hydroxy-6-methoxy-1,4-benzoquinone | cytosol | 1.14.13.- | g.683.peg.1069 | -
DMQMT2: 3-demethylubiquinone-9 3-o-methyltransferase | S-Adenosyl-L-methionine + 2-Octaprenyl-3-methyl-5-hydroxy-6-methoxy-1,4-benzoquinone ⇌ S-Adenosyl-L-homocysteine + Ubiquinone-8 | cytosol | 2.1.1.64 | g.683.peg.3994 | -
AMMQLT8: S-adenosylmethione:2-demthylmenaquinole methyltransferase (menaquinone 8) | 2-Demethylmenaquinol 8 + S-Adenosyl-L-methionine → S-Adenosyl-L-homocysteine + proton + Menaquinol 8 | cytosol | 2.1.1.163 | 290339.8.peg.3314 | -
CHRPL: Chorismate pyruvate lyase | chorismate → 4-hydroxybenzoate + Pyruvate | cytosol | 4.1.3.40 | 290339.8.peg.74 | -
HBZOPT: Hydroxybenzoate octaprenyltransferase | 4-hydroxybenzoate + all-trans-Octaprenyl diphosphate → 3-Octaprenyl-4-hydroxybenzoate + Diphosphate | cytosol | 2.5.1.39 | 290339.8.peg.75 | -
OPHBDC: Octaprenyl-hydroxybenzoate decarboxylase | 3-Octaprenyl-4-hydroxybenzoate + proton → 2-Octaprenylphenol + Carbon dioxide | cytosol | 4.1.1.- | g.683.peg.2261 or g.683.peg.3327 or g.683.peg.3665 | -
NOPHMO: R04987 | 2-Octaprenylphenol + proton + Nicotinamide adenine dinucleotide phosphate - reduced + O2 → 2-Octaprenyl-6-hydroxyphenol + Water + Nicotinamide adenine dinucleotide phosphate | cytosol | 1.14.13.- | g.683.peg.2402 | -
OHPHM: 2-octaprenyl-6-hydroxyphenol methylase | 2-Octaprenyl-6-hydroxyphenol + S-Adenosyl-L-methionine → 2-Octaprenyl-6-methoxyphenol + S-Adenosyl-L-homocysteine + proton | cytosol | 2.1.1.222, 2.1.1.64 | 290339.8.peg.866 | -
2OMPHH: 2-octaprenyl-6-methoxyphenol hydroxylase | 2-Octaprenyl-6-methoxyphenol + O2 → 2-Octaprenyl-6-methoxy-1,4-benzoquinone + Water | cytosol | 1.14.13.- | g.683.peg.3806 | -
OMPHHX3: 2-octaprenyl-6-methoxyphenol hydroxylase (anaerobic) | 2-Octaprenyl-6-methoxyphenol + 2 ATP + 3 Water + Nicotinamide adenine dinucleotide → 2-Octaprenyl-6-methoxy-1,4-benzoquinol + 2 ADP + 3 proton + Nicotinamide adenine dinucleotide - reduced + 2 hydrogenphosphate | cytosol | 1.14.13.- | - | -
OMBZLM: 2-Octaprenyl-6-methoxy-benzoquinol methylase | 2-Octaprenyl-6-methoxy-1,4-benzoquinol + S-Adenosyl-L-methionine → 2-Octaprenyl-3-methyl-6-methoxy- 1,4-benzoquinol + S-Adenosyl-L-homocysteine + proton | cytosol | 2.1.1.201 | 290339.8.peg.3314 | -
OMMBLHX3: 2-Octaprenyl-3-methyl-6-methoxy-1,4-benzoquinol hydroxylase (anaerobic) | 2-Octaprenyl-3-methyl-6-methoxy- 1,4-benzoquinol + 2 ATP + 3 Water + Nicotinamide adenine dinucleotide → 2-Octaprenyl-3-methyl-5-hydroxy-6-methoxy-1,4-benzoquinol + 2 ADP + 3 proton + Nicotinamide adenine dinucleotide - reduced + 2 hydrogenphosphate | cytosol | 1.14.13.- | - | -
DMQMT: 3-Dimethylubiquinonol 3-methyltransferase | 2-Octaprenyl-3-methyl-5-hydroxy-6-methoxy-1,4-benzoquinol + S-Adenosyl-L-methionine → S-Adenosyl-L-homocysteine + proton + Ubiquinol-8 | cytosol | 2.1.1.64 | 290339.8.peg.866 | -
OPHHX: 2-Octaprenylphenol hydroxylase | 2-Octaprenylphenol + 0.5 O2 → 2-Octaprenyl-6-hydroxyphenol | cytosol | - | 290339.8.peg.3312 | -
OPHHX3: 2-Octaprenylphenol hydroxylase (anaerobic) | 2-Octaprenylphenol + 2 ATP + 3 Water + Nicotinamide adenine dinucleotide → 2-Octaprenyl-6-hydroxyphenol + 2 ADP + 3 proton + Nicotinamide adenine dinucleotide - reduced + 2 hydrogenphosphate | cytosol | - | - | -
ICHORS: isochorismate synthase | chorismate ⇌ Isochorismate | cytosol | 5.4.99.6 | 290339.8.peg.846 | -
SEPHCHS: 2-succinyl-5-enolpyruvyl-6-hydroxy-3-cyclohexene-1-carboxylic-acid synthase | 2-Oxoglutarate + proton + Isochorismate → 2-Succinyl-5-enolpyruvyl-6-hydroxy-3-cyclohexene-1-carboxylate + Carbon dioxide | cytosol | 2.2.1.9 | 290339.8.peg.847 | -
SHCHCS3: 2-succinyl-6-hydroxy-2,4-cyclohexadiene-1-carboxylate synthase | 2-Succinyl-5-enolpyruvyl-6-hydroxy-3-cyclohexene-1-carboxylate → 2-Succinyl-6-hydroxy-2,4-cyclohexadiene-1-carboxylate + Pyruvate | cytosol | 4.2.99.20 | 290339.8.peg.848 | -
SUCBZS: O-succinylbenzoate-CoA synthase | 2-Succinyl-6-hydroxy-2,4-cyclohexadiene-1-carboxylate → Water + o-Succinylbenzoate | cytosol | 4.2.1.- | 290339.8.peg.850 | -
SUCBZL: o-succinylbenzoate-CoA ligase | ATP + Coenzyme A + o-Succinylbenzoate → AMP + Diphosphate + O-Succinylbenzoyl-CoA | cytosol | 6.2.1.26 | 290339.8.peg.851 | -
DHNAS: 1,4-dihydroxy-2-naphthoyl-CoA synthase | proton + O-Succinylbenzoyl-CoA → 1,4-Dihydroxy-2-naphthoyl-CoA + Water | cytosol | - | 290339.8.peg.849 | -
NCOAH: 1,4-dihydroxy-2-naphthoyl-CoA hydrolase | 1,4-Dihydroxy-2-naphthoyl-CoA + Water → Coenzyme A + 1,4-Dihydroxy-2-naphthoate + proton | cytosol | - | 290339.8.peg.1872 | -
DHNAOT: 1,4-dihydroxy-2-naphthoate octaprenyltransferase | 1,4-Dihydroxy-2-naphthoate + all-trans-Octaprenyl diphosphate → 2-Demethylmenaquinone 8 + Carbon dioxide + proton + Diphosphate | cytosol | - | 290339.8.peg.3403 | -
NPHS: naphthoate synthase | O-Succinylbenzoyl-CoA → Coenzyme A + 1,4-Dihydroxy-2-naphthoate | cytosol | 4.1.3.36 | g.683.peg.3701 | -